Drug metabolism in Escherichia coli O157 H7 str EC1212 (part 2 of 2)
Subsystem of AGORA2 Escherichia coli O157 H7 str EC1212, a genome-scale metabolic model of Escherichia coli O157 H7 str EC1212, version 2.01. It holds 184 reactions and 5 genes.

94. M2 Glucuronide beta-glucuronidase (GMFL_MII_GLC_GLCAASE)
   M2 Glucuronide + H2O -> D-glucuronate + Gemfibrozil M2 (Benzyl Alcohol Metabolite) + H+  (cytosol)
   Genes: 941435.3.4785_56.peg or 941435.3.4786_56.peg

95. M1 Glucuronide beta-glucuronidase (GMFL_MI_GLC_GLCAASE)
   M1 Glucuronide + H2O -> D-glucuronate + Gemfibrozil M1 (4-Ring Hydroxylated Metabolite) + H+  (cytosol)
   Genes: 941435.3.4785_56.peg or 941435.3.4786_56.peg

96. glucuronide-thiomethyl-acetaminophen conjugate beta-glucuronidase (GTACMP_GLCAASE)
   glucuronide-thiomethyl-acetaminophen conjugate + H2O -> D-glucuronate + thiomethyl-conjugate-acetaminophen  (cytosol)
   Genes: 941435.3.4785_56.peg or 941435.3.4786_56.peg

97. H+/K+ Gastric/Non-Gastric P-ATPase And ABC ATPase, periplasmatic (HKtpp), EC 3.6.3.10, 3.6.3.12
   ATP [cytosol] + H2O [cytosol] + potassium [periplasm] -> ADP [cytosol] + H+ [periplasm] + potassium [cytosol] + phosphate [cytosol]

98. Hesperetin 3 7-Diglucuronide beta-glucuronidase (HST_37_DIGLC_GLCAASE)
   H2O + Hesperetin 3,7-Diglucuronide -> D-glucuronate + Hesperetin 7-O-Glucuronide (Aglycone Of Hesperidin)  (cytosol)
   Genes: 941435.3.4785_56.peg or 941435.3.4786_56.peg

99. Hesperetin 7-O-Glucuronide (Aglycone Of Hesperidin) beta-glucuronidase (HST_7_GLC_GLCAASE)
   H2O + Hesperetin 7-O-Glucuronide (Aglycone Of Hesperidin) -> D-glucuronate + Hesperetin  (cytosol)
   Genes: 941435.3.4785_56.peg or 941435.3.4786_56.peg

100. Hesperetin 3 7-Diglucuronide beta-glucuronidase (HST_37_DIGLC_GLCAASE2)
   H2O + Hesperetin 3,7-Diglucuronide -> D-glucuronate + Hesperetin 3-O-Glucuronide (Aglycone Of Hesperidin)  (cytosol)
   Genes: 941435.3.4785_56.peg or 941435.3.4786_56.peg

101. Hesperetin 3-O-Glucuronide (Aglycone Of Hesperidin) beta-glucuronidase (HST_3_GLC_GLCAASE)
   H2O + Hesperetin 3-O-Glucuronide (Aglycone Of Hesperidin) -> D-glucuronate + Hesperetin  (cytosol)
   Genes: 941435.3.4785_56.peg or 941435.3.4786_56.peg

102. Hesperetin 3-O-Glucuronide 7-Sulfate beta-glucuronidase (HST_3GLC_7S_GLCAASE)
   H2O + Hesperetin 3-O-Glucuronide 7-Sulfate -> D-glucuronate + H+ + Hesperetin 7-O-Sulfate  (cytosol)
   Genes: 941435.3.4785_56.peg or 941435.3.4786_56.peg

103. Hesperetin 7-O-Glucuronide 3-Sulfate beta-glucuronidase (HST_7GLC_3S_GLCAASE)
   H2O + Hesperetin 7-O-Glucuronide 3-Sulfate -> D-glucuronate + H+ + Hesperetin 3-O-Sulfate  (cytosol)
   Genes: 941435.3.4785_56.peg or 941435.3.4786_56.peg

104. ibuprofen acyl glucuronide beta-glucuronidase (IBUPGLUC_GLCAASE)
   H2O + ibuprofen acyl glucuronide -> D-glucuronate + H+ + ibuprofen-S  (cytosol)
   Genes: 941435.3.4785_56.peg or 941435.3.4786_56.peg

105. Indomethacin Glucuronide beta-glucuronidase (IMN_GLC_GLCAASE)
   H2O + Indomethacin Glucuronide -> D-glucuronate + H+ + Indomethacin  (cytosol)
   Genes: 941435.3.4785_56.peg or 941435.3.4786_56.peg

106. Indanyl Glucuronide M1 beta-glucuronidase (INV_M1_GLCAASE)
   H2O + Indanyl Glucuronide M1 -> D-glucuronate + H+ + Indinavir  (cytosol)
   Genes: 941435.3.4785_56.peg or 941435.3.4786_56.peg

107. 5-aminosalicylic acid acetylation (ISNZDAc)
   Acetyl-CoA + Isoniazid <-> N-Acetylisoniazid + CoA  (cytosol)
   Genes: 941435.3.3251_48.peg or 941435.3.3252_48.peg

108. Isosorbide 5-Mononitrate 2-Beta-D-Glucuronide beta-glucuronidase (ISOSORBIDE_5MN_GLC_GLCAASE)
   H2O + Isosorbide 5-Mononitrate 2-Beta-D-Glucuronide -> D-glucuronate + Isosorbide 5-Mononitrate  (cytosol)
   Genes: 941435.3.4785_56.peg or 941435.3.4786_56.peg

109. Ketoprofen Glucuronide beta-glucuronidase (KPROFEN_GLC_GLCAASE)
   H2O + Ketoprofen Glucuronide -> D-glucuronate + H+ + Ketoprofen (2-(3-Benzoylphenyl)Propionic Acid)  (cytosol)
   Genes: 941435.3.4785_56.peg or 941435.3.4786_56.peg

110. Losartan-N1-glucuronide beta-glucuronidase (LSTN1GLUC_GLCAASE)
   H2O + Losartan-N1-glucuronide -> D-glucuronate + H+ + Losartan  (cytosol)
   Genes: 941435.3.4785_56.peg or 941435.3.4786_56.peg

111. Losartan-M4 (glucuronide derivative) beta-glucuronidase (LSTNM4_GLCAASE)
   H2O + Losartan-M4 (glucuronide derivative) -> D-glucuronate + H+ + Losartan-E3174/ losartan-M6  (cytosol)
   Genes: 941435.3.4785_56.peg or 941435.3.4786_56.peg

112. Losartan-N2-glucuronide / Losartan-M7 beta-glucuronidase (LSTNM7_GLCAASE)
   H2O + Losartan-N2-glucuronide / Losartan-M7 -> D-glucuronate + H+ + Losartan  (cytosol)
   Genes: 941435.3.4785_56.peg or 941435.3.4786_56.peg

113. Midazolam-glucuronide beta-glucuronidase (MDZGLC_GLCAASE)
   H2O + Midazolam-Glucuronide -> D-glucuronate + H+ + Midazolam  (cytosol)
   Genes: 941435.3.4785_56.peg or 941435.3.4786_56.peg

114. Midazolam Glucuronide beta-glucuronidase (MDZ_GLC_GLCAASE)
   H2O + Midazolam Glucuronide -> D-glucuronate + Midazolam  (cytosol)
   Genes: 941435.3.4785_56.peg or 941435.3.4786_56.peg

115. Misonidazole Glucuronide beta-glucuronidase (MISO_GLC_GLCAASE)
   H2O + Misonidazole Glucuronide -> D-glucuronate + Misonidazole  (cytosol)
   Genes: 941435.3.4785_56.peg or 941435.3.4786_56.peg

116. Morphine 3-Glucuronide beta-glucuronidase (MRPHN_3GLC_GLCAASE)
   H2O + Morphine 3-Glucuronide -> D-glucuronate + H+ + Morphine  (cytosol)
   Genes: 941435.3.4785_56.peg or 941435.3.4786_56.peg

117. Morphine 6-Glucuronide beta-glucuronidase (MRPHN_6GLC_GLCAASE)
   H2O + Morphine 6-Glucuronide -> D-glucuronate + H+ + Morphine  (cytosol)
   Genes: 941435.3.4785_56.peg or 941435.3.4786_56.peg

118. Metronidazole Beta-D-Glucuronide beta-glucuronidase (MTZ_GLC_GLCAASE)
   H2O + Metronidazole Beta-D-Glucuronide -> D-glucuronate + Metronidazole  (cytosol)
   Genes: 941435.3.4785_56.peg or 941435.3.4786_56.peg

119. Nisoldipine (M5) Glucuronide beta-glucuronidase (NSLDP_M5_GLC_GLCAASE)
   H2O + Nisoldipine (M5) Glucuronide -> D-glucuronate + H+ + Nisoldipine (M5)  (cytosol)
   Genes: 941435.3.4785_56.peg or 941435.3.4786_56.peg

120. Norverapamil Glucuronide beta-glucuronidase (NVERP_GLC_GLCAASE)
   H2O + H+ + Norverapamil Glucuronide -> D-glucuronate + Norverapamil  (cytosol)
   Genes: 941435.3.4785_56.peg or 941435.3.4786_56.peg

121. beta-glucuronidase reaction product export Norverapamil, periplasmatic (NVERPtepp)
   Norverapamil [cytosol] -> Norverapamil [periplasm]

122. Nitrazepam Microbiota nitroreduction, periplasmatic (NZP_NRepp)
   3 H+ [periplasm] + 3 NADPH [cytosol] + Nitrazepam, Benzalin, Neozepam [periplasm] <-> 7-Amino Nitrozepam [periplasm] + 2 H2O [periplasm] + 3 NADP+ [cytosol]

123. N-Hydroxylated Phenacetin Glucuronide beta-glucuronidase (N_OH_PHTN_GLC_GLCAASE)
   N-Hydroxylated Phenacetin Glucuronide + H2O -> N-Hydroxylated Phenacetin + D-glucuronate  (cytosol)
   Genes: 941435.3.4785_56.peg or 941435.3.4786_56.peg

124. O-Desmethylepigalantamine Glucuronide beta-glucuronidase (ODSM_EGLTMN_GLC_GLCAASE)
   H2O + O-Desmethylepigalantamine Glucuronide -> D-glucuronate + O-Desmethylepigalantamine  (cytosol)
   Genes: 941435.3.4785_56.peg or 941435.3.4786_56.peg

125. O-Desmethylgalantamine Glucuronide beta-glucuronidase (ODSM_GLTMN_GLC_GLCAASE)
   H2O + O-Desmethylgalantamine Glucuronide -> D-glucuronate + O-Desmethylgalantamine  (cytosol)
   Genes: 941435.3.4785_56.peg or 941435.3.4786_56.peg

126. Etravarine Monohydroxylated Glucuronide (M7) beta-glucuronidase (OH_ETR_GLC_GLCAASE)
   H2O + Etravarine Monohydroxylated Glucuronide (M7) -> D-glucuronate + H+ + Etravarine Monohydroxylated (M1, M2, M3)  (cytosol)
   Genes: 941435.3.4785_56.peg or 941435.3.4786_56.peg

127. Phenobarbital O-Glucuronide beta-glucuronidase (OH_PBL_GLC_GLCAASE)
   H2O + Phenobarbital O-Glucuronide -> D-glucuronate + P-Hydroxyphenobarbital  (cytosol)
   Genes: 941435.3.4785_56.peg or 941435.3.4786_56.peg

128. 3-(3-Hydroxyphenyl)Propionate Glucuronide beta-glucuronidase (PHPPA_GLC_GLCAASE)
   H2O + 3-(3-Hydroxyphenyl)Propionate Glucuronide -> D-glucuronate + p-hydroxyphenylpropionic acid  (cytosol)
   Genes: 941435.3.4785_56.peg or 941435.3.4786_56.peg

129. Phenacetin Glucuronide beta-glucuronidase (PHTN_GLC_GLCAASE)
   H2O + Phenacetin Glucuronide -> N-Hydroxylated Phenacetin + D-glucuronate  (cytosol)
   Genes: 941435.3.4785_56.peg or 941435.3.4786_56.peg

130. Probenecid Acyl Beta-D-Glucuronide beta-glucuronidase (PROB_GLC_GLCAASE)
   H2O + Probenecid Acyl Beta-D-Glucuronide -> D-glucuronate + H+ + Probenecid  (cytosol)
   Genes: 941435.3.4785_56.peg or 941435.3.4786_56.peg

131. Prontosil Glucuronide beta-glucuronidase (PRONT_GLC_GLCAASE)
   H2O + Prontosil Glucuronide -> D-glucuronate + Prontosil  (cytosol)
   Genes: 941435.3.4785_56.peg or 941435.3.4786_56.peg

132. Propranolol Glucuronide beta-glucuronidase (PROPL_GLC_GLCAASE)
   H2O + Propranolol Glucuronide -> D-glucuronate + Propranolol  (cytosol)
   Genes: 941435.3.4785_56.peg or 941435.3.4786_56.peg

133. Paroxetine Mii Glucuronide beta-glucuronidase (PRX_MII_GLC_GLCAASE)
   H2O + Paroxetine Mii Glucuronide -> D-glucuronate + H+ + Paroxetine Mii  (cytosol)
   Genes: 941435.3.4785_56.peg or 941435.3.4786_56.peg

134. Paroxetine Mi Glucuronide beta-glucuronidase (PRX_MI_GLC_GLCAASE)
   H2O + Paroxetine Mi Glucuronide -> D-glucuronate + H+ + Paroxetine Mi  (cytosol)
   Genes: 941435.3.4785_56.peg or 941435.3.4786_56.peg

135. pitavastatin-glucuronide beta-glucuronidase (PTVSTGLUC_GLCAASE)
   2 H2O + pitavastatin-glucuronide -> 2 D-glucuronate + 2 H+ + pitavastatin  (cytosol)
   Genes: 941435.3.4785_56.peg or 941435.3.4786_56.peg

136. pravastatin glucuronide beta-glucuronidase (PVSGLUC_GLCAASE)
   H2O + pravastatin glucuronide -> D-glucuronate + pravastatin  (cytosol)
   Genes: 941435.3.4785_56.peg or 941435.3.4786_56.peg

137. Lactam N-Glucuronide Of R406 beta-glucuronidase (R406_GLC_GLCAASE)
   H2O + Lactam N-Glucuronide Of R406 -> D-glucuronate + H+ + R406  (cytosol)
   Genes: 941435.3.4785_56.peg or 941435.3.4786_56.peg

138. Glucuronide R529 beta-glucuronidase (R529_GLC_GLCAASE)
   H2O + Glucuronide R529 -> D-glucuronate + H+ + R529  (cytosol)
   Genes: 941435.3.4785_56.peg or 941435.3.4786_56.peg

139. Regorafenib-glucuronide beta-glucuronidase (REGFNB_GLC_GLCAASE)
   H2O + regorafenib-N-ß-glucuronide -> D-glucuronate + H+ + Regorafenib  (cytosol)
   Genes: 941435.3.4785_56.peg or 941435.3.4786_56.peg

140. Repaglinide Acyl-Beta-D-Glucuronide beta-glucuronidase (REP_GLC_GLCAASE)
   H2O + Repaglinide Acyl-Beta-D-Glucuronide -> D-glucuronate + H+ + Repaglinide  (cytosol)
   Genes: 941435.3.4785_56.peg or 941435.3.4786_56.peg

141. SKF 104557 Carbamyl Glucuronide beta-glucuronidase (RPN_104557_CB_GLC_GLCAASE)
   H2O + SKF 104557 Carbamyl Glucuronide -> CO2 + D-glucuronate + H+ + SKF 104557 (N-Despropyl Ropinirole)  (cytosol)
   Genes: 941435.3.4785_56.peg or 941435.3.4786_56.peg

142. SKF 96990 Glucuronide beta-glucuronidase (RPN_96990_GLC_GLCAASE)
   H2O + SKF 96990 Glucuronide -> D-glucuronate + SKF 96990  (cytosol)
   Genes: 941435.3.4785_56.peg or 941435.3.4786_56.peg

143. SKF 89124 Glucuronide beta-glucuronidase (RPN_OH_GLC_GLCAASE)
   H2O + SKF 89124 Glucuronide -> D-glucuronate + Hydroxy Ropinirole  (cytosol)
   Genes: 941435.3.4785_56.peg or 941435.3.4786_56.peg

144. rosuvastatin-glucuronide beta-glucuronidase (RSVGLUC_GLCAASE)
   2 H2O + rosuvastatin-glucuronide -> 2 D-glucuronate + 2 H+ + rosuvastatin  (cytosol)
   Genes: 941435.3.4785_56.peg or 941435.3.4786_56.peg

145. R-6-Hydroxywarfarin Glucuronate beta-glucuronidase (R_6OH_WARF_GLC_GLCAASE)
   R-6-Hydroxywarfarin Glucuronate + H2O -> R-6-Hydroxywarfarin + D-glucuronate + 2 H+  (cytosol)
   Genes: 941435.3.4785_56.peg or 941435.3.4786_56.peg

146. R-7-Hydroxy Warfarin Glucuronate beta-glucuronidase (R_7OH_WARF_GLC_GLCAASE)
   R-7-Hydroxy Warfarin Glucuronate + H2O -> R-7-Hydroxywarfarin + D-glucuronate + 2 H+  (cytosol)
   Genes: 941435.3.4785_56.peg or 941435.3.4786_56.peg

147. R-8-Hydroxywarfarin Glucuronate beta-glucuronidase (R_8OH_WARF_GLC_GLCAASE)
   R-8-Hydroxywarfarin Glucuronate + H2O -> R-8-Hydroxywarfarin + D-glucuronate + 2 H+  (cytosol)
   Genes: 941435.3.4785_56.peg or 941435.3.4786_56.peg

148. SCH 488128 beta-glucuronidase (SCH_488128_GLCAASE)
   H2O + SCH 488128 -> Ezetimibe + D-glucuronate  (cytosol)
   Genes: 941435.3.4785_56.peg or 941435.3.4786_56.peg

149. SCH 57871 Glucuronide beta-glucuronidase (SCH_57871_GLC_GLCAASE)
   H2O + SCH 57871 Glucuronide -> D-glucuronate + SCH 57871  (cytosol)
   Genes: 941435.3.4785_56.peg or 941435.3.4786_56.peg

150. Selenate reductase (2-demethylmenaquinone), periplasmatic (SELRdmqpp)
   2-Demethylmenaquinol 8 [cytosol] + selenate [periplasm] -> 2-Demethylmenaquinone 8 [cytosol] + H2O [periplasm] + selenite [periplasm]

151. Selenate reductase (Menaquinol), periplasmatic (SELRmqpp)
   Menaquinol 8 [cytosol] + selenate [periplasm] -> H2O [periplasm] + Menaquinone 8 [cytosol] + selenite [periplasm]

152. Nw 1689 Acyl Glucuronide beta-glucuronidase (SFND_1689_GLC_GLCAASE)
   H2O + Nw 1689 Acyl Glucuronide -> D-glucuronate + H+ + Nw 1689 (N-Dealkylated Safinamide)  (cytosol)
   Genes: 941435.3.4785_56.peg or 941435.3.4786_56.peg

153. Sulfathiazole Glucuronide beta-glucuronidase (SFTZ_GLC_GLCAASE)
   H2O + Sulfathiazole Glucuronide -> D-glucuronate + Sulfathiazole  (cytosol)
   Genes: 941435.3.4785_56.peg or 941435.3.4786_56.peg

154. simvastatin-acyl-glucuronide beta-glucuronidase (SIMVGLUC_GLCAASE)
   H2O + simvastatin-acyl-glucuronide -> D-glucuronate + H+ + simvastatin dihydroxy acid form  (cytosol)
   Genes: 941435.3.4785_56.peg or 941435.3.4786_56.peg

155. 2-Sulfamoylacetylphenol Glucuronide beta-glucuronidase (SMAP_GLC_GLCAASE)
   H2O + 2-Sulfamoylacetylphenol Glucuronide -> D-glucuronate + H+ + 2-Sulfamoylacetylphenol  (cytosol)
   Genes: 941435.3.4785_56.peg or 941435.3.4786_56.peg

156. SN38 glucuronide beta-glucuronidase (SN38G_GLCAASE)
   H2O + SN38 glucuronide -> D-glucuronate + H+ + SN-38  (cytosol)
   Genes: 941435.3.4785_56.peg or 941435.3.4786_56.peg

157. Sulfinpyrazone Glucuronide beta-glucuronidase (SPZ_GLC_GLCAASE)
   H2O + Sulfinpyrazone Glucuronide -> D-glucuronate + Sulfinpyrazone  (cytosol)
   Genes: 941435.3.4785_56.peg or 941435.3.4786_56.peg

158. Sulfinpyrazone Sulfone Glucuronide beta-glucuronidase (SPZ_SFN_GLC_GLCAASE)
   H2O + Sulfinpyrazone Sulfone Glucuronide -> D-glucuronate + Sulfinpyrazone Sulfone  (cytosol)
   Genes: 941435.3.4785_56.peg or 941435.3.4786_56.peg

159. Sitagliptin M3 (Ether Glucuronide Conjugate Of A Hydroxylated Derivative) beta-glucuronidase (STG_M3_GLCAASE)
   H2O + Sitagliptin M3 (Ether Glucuronide Conjugate Of A Hydroxylated Derivative) -> D-glucuronate + Sitagliptin  (cytosol)
   Genes: 941435.3.4785_56.peg or 941435.3.4786_56.peg

160. Sitagliptin M4 (N-Carbomyl Glucuronide Conjugate) beta-glucuronidase (STG_M4_GLCAASE)
   H2O + H+ + Sitagliptin M4 (N-Carbomyl Glucuronide Conjugate) -> CO2 + D-glucuronate + Sitagliptin  (cytosol)
   Genes: 941435.3.4785_56.peg or 941435.3.4786_56.peg

161. S-4-Hydroxywarfarin Glucuronate beta-glucuronidase (S_4OH_WARF_GLC_GLCAASE)
   S-4-Hydroxywarfarin Glucuronate + H2O -> S-4-Hydroxywarfarin + D-glucuronate + 2 H+  (cytosol)
   Genes: 941435.3.4785_56.peg or 941435.3.4786_56.peg

162. S-6-Hydroxywarfarin Glucuronate beta-glucuronidase (S_6OH_WARF_GLC_GLCAASE)
   S-6-Hydroxywarfarin Glucuronate + H2O -> S-6-Hydroxywarfarin + D-glucuronate + 2 H+  (cytosol)
   Genes: 941435.3.4785_56.peg or 941435.3.4786_56.peg

163. N-(2-Methyl-3-Chlorophenyl)-Anthranilic Acid beta-glucuronidase (TAT_GLCAASE)
   H2O + N-(2-Methyl-3-Chlorophenyl)-Anthranilic Acid -> D-glucuronate + H+ + Tolfenamic Acid  (cytosol)
   Genes: 941435.3.4785_56.peg or 941435.3.4786_56.peg

164. Troglitazone Glucuronide beta-glucuronidase (TGZ_GLC_GLCAASE)
   H2O + Troglitazone Glucuronide -> D-glucuronate + Troglitazone  (cytosol)
   Genes: 941435.3.4785_56.peg or 941435.3.4786_56.peg

165. NAD(P) transhydrogenase, periplasmatic (THD2pp), EC 1.6.1.1
   2 H+ [periplasm] + NADH [cytosol] + NADP+ [cytosol] -> 2 H+ [cytosol] + NAD+ [cytosol] + NADPH [cytosol]

166. N-(2-Hydroxymethyl-3-Chlorophenyl)-Anthranilic Acid beta-glucuronidase (TLF_A_M1_GLCAASE)
   H2O + N-(2-Hydroxymethyl-3-Chlorophenyl)-Anthranilic Acid -> D-glucuronate + H+ + Tolfenamic Acid 2  (cytosol)
   Genes: 941435.3.4785_56.peg or 941435.3.4786_56.peg

167. N-(2-Hydroxymethyl-3-Chloro-4-Hydroxyphenyl)-Anthranilic Acid beta-glucuronidase (TLF_A_M2_GLCAASE)
   H2O + N-(2-Hydroxymethyl-3-Chloro-4-Hydroxyphenyl)-Anthranilic Acid -> D-glucuronate + H+ + Tolfenamic Acid 2A  (cytosol)
   Genes: 941435.3.4785_56.peg or 941435.3.4786_56.peg

168. N-(2-Formyl-3-Chlorophenyl) Anthranilic Acid beta-glucuronidase (TLF_A_M3_GLCAASE)
   H2O + N-(2-Formyl-3-Chlorophenyl) Anthranilic Acid -> D-glucuronate + H+ + Tolfenamic Acid 3  (cytosol)
   Genes: 941435.3.4785_56.peg or 941435.3.4786_56.peg

169. Tolfenamic Acid M4A beta-glucuronidase (TLF_A_M4A_GLCAASE)
   H2O + Tolfenamic Acid M4A -> D-glucuronate + H+ + Tolfenamic Acid 1A  (cytosol)
   Genes: 941435.3.4785_56.peg or 941435.3.4786_56.peg

170. N-(2-Methyl-3- Chloro-4-Hydroxyphenyl)-Anthranilic Acid beta-glucuronidase (TLF_A_M4_GLCAASE)
   H2O + N-(2-Methyl-3- Chloro-4-Hydroxyphenyl)-Anthranilic Acid -> D-glucuronate + H+ + Tolfenamic Acid 1A  (cytosol)
   Genes: 941435.3.4785_56.peg or 941435.3.4786_56.peg

171. Tolfenamic Acid M5A beta-glucuronidase (TLF_A_M5A_GLCAASE)
   H2O + Tolfenamic Acid M5A -> D-glucuronate + Tolfenamic Acid 1B  (cytosol)
   Genes: 941435.3.4785_56.peg or 941435.3.4786_56.peg

172. Tolfenamic Acid M5B beta-glucuronidase (TLF_A_M5B_GLCAASE)
   H2O + Tolfenamic Acid M5B -> D-glucuronate + N-(2-Methyl-3-Chloro-5-Hydroxyphenyl)-Anthranilic Acid  (cytosol)
   Genes: 941435.3.4785_56.peg or 941435.3.4786_56.peg

173. N-(2-Methyl-3-Chloro-5-Hydroxyphenyl)-Anthranilic Acid beta-glucuronidase (TLF_A_M5_GLCAASE)
   H2O + N-(2-Methyl-3-Chloro-5-Hydroxyphenyl)-Anthranilic Acid -> D-glucuronate + H+ + Tolfenamic Acid 1B  (cytosol)
   Genes: 941435.3.4785_56.peg or 941435.3.4786_56.peg

174. N-(2-Carboxy-3-Chlorophenyl)-Anthranilic Acid beta-glucuronidase (TLF_A_M6_GLCAASE)
   H2O + N-(2-Carboxy-3-Chlorophenyl)-Anthranilic Acid -> D-glucuronate + H+ + Tolfenamic Acid 4  (cytosol)
   Genes: 941435.3.4785_56.peg or 941435.3.4786_56.peg

175. N-(2-Methyl-3-Chloro-4-Metoxyphenyl)-Anthranilic Acid beta-glucuronidase (TLF_A_M9_GLCAASE)
   H2O + N-(2-Methyl-3-Chloro-4-Metoxyphenyl)-Anthranilic Acid -> D-glucuronate + H+ + Tolfenamic Acid 1X  (cytosol)
   Genes: 941435.3.4785_56.peg or 941435.3.4786_56.peg

176. Telmisartan Glucuronide beta-glucuronidase (TLMS_GLC_GLCAASE)
   H2O + Telmisartan Glucuronide -> D-glucuronate + H+ + Telmisartan  (cytosol)
   Genes: 941435.3.4785_56.peg or 941435.3.4786_56.peg

177. Tolcapone N-Acetyl Amino Glucuronide beta-glucuronidase (TOLCP_AC_GLC_GLCAASE)
   H2O + Tolcapone N-Acetyl Amino Glucuronide -> D-glucuronate + Tolcapone N-Acetyl Amino Metabolite  (cytosol)
   Genes: 941435.3.4785_56.peg or 941435.3.4786_56.peg

178. Tolcapone Amine Glucuronide beta-glucuronidase (TOLCP_AM_GLC_GLCAASE)
   H2O + Tolcapone Amine Glucuronide -> D-glucuronate + Tolcapone Amine Derivative  (cytosol)
   Genes: 941435.3.4785_56.peg or 941435.3.4786_56.peg

179. Tolcapone 3-Beta-D-Glucuronide beta-glucuronidase (TOLCP_GLC_GLCAASE)
   H2O + Tolcapone 3-Beta-D-Glucuronide -> D-glucuronate + Tolcapone  (cytosol)
   Genes: 941435.3.4785_56.peg or 941435.3.4786_56.peg

180. Tempol 1-O-Glucuronide And 4-O-Glucoside beta-glucuronidase (TPNO_1GLC_4G_GLCAASE)
   H2O + Tempol 1-O-Glucuronide And 4-O-Glucoside -> D-glucuronate + H+ + Tempol 4-O-Glucoside  (cytosol)
   Genes: 941435.3.4785_56.peg or 941435.3.4786_56.peg

181. Tempol 4-O-Glucuronide beta-glucuronidase (TPNO_4GLC_GLCAASE)
   H2O + Tempol 4-O-Glucuronide -> D-glucuronate + H+ + Tempol Hydroxylamine  (cytosol)
   Genes: 941435.3.4785_56.peg or 941435.3.4786_56.peg

182. thiomethyl-sulphoxide-acetaminophen-glucuronide beta-glucuronidase (TSACMGLUC_GLCAASE)
   H2O + thiomethyl-sulphoxide-acetaminophen-glucuronide -> D-glucuronate + thiomethyl-sulphoxide-conjugate-acetaminophen  (cytosol)
   Genes: 941435.3.4785_56.peg or 941435.3.4786_56.peg

183. Eltrombopag M3 (Glucuronide Conjugate) beta-glucuronidase (ELTR_M3_GLCAASE)
   2 S-Adenosyl-L-homocysteine + Eltrombopag M3 (Glucuronide Conjugate) + 4 H+ + 2 NADH -> 2 S-Adenosyl-L-methionine + D-glucuronate + 2 NAD+ + Sb-611855 (Intermediate Of M3)  (cytosol)
   Genes: 941435.3.4785_56.peg or 941435.3.4786_56.peg

184. glucuronide-conjugate of 3-methoxy-acetaminophen beta-glucuronidase (GLC3MEACP_GLCAASE)
   S-Adenosyl-L-methionine + glucuronide-conjugate of 3-methoxy-acetaminophen + H2O -> 3-methoxy-acetaminophen + S-Adenosyl-L-homocysteine + D-glucuronate + H+  (cytosol)
   Genes: 941435.3.4785_56.peg or 941435.3.4786_56.peg